Streptomycin biosynthesis - Proteus sp. NMG38-2
KEGG pathway pron00521
Organism: Proteus sp. NMG38-2 (Prokaryotes > Bacteria > Enterobacteria > Proteus)
The steps and any description are KEGG's general ones. This genome's genes are matched to them by orthology.
Only part of this genome's gene assignments is listed here.
Class: Metabolism > Biosynthesis of other secondary metabolites

dTDP-L-Rha biosynthesis, Glc-1P => dTDP-L-Rha (module M00793, partly present):
1. D-Glucose 1-phosphate => dTDP-glucose. dTTP + D-Glucose 1-phosphate <=> Diphosphate + dTDP-glucose (R02328, EC 2.7.7.24). Catalysed by glucose-1-phosphate thymidylyltransferase: rfbA (LG402_00330).
2. dTDP-glucose => dTDP-4-oxo-6-deoxy-D-glucose. dTDP-glucose <=> dTDP-4-oxo-6-deoxy-D-glucose + H2O (R06513, EC 4.2.1.46). Catalysed by dTDP-glucose 4,6-dehydratase: rffG (LG402_00985).
3. dTDP-4-oxo-6-deoxy-D-glucose => dTDP-4-dehydro-beta-L-rhamnose. Reaction R06514.
4. dTDP-4-dehydro-beta-L-rhamnose => dTDP-L-rhamnose. Reaction R02777.

Further reactions:
- D-Glucose 1-phosphate <=> D-Glucose 6-phosphate (R08639, EC 5.4.2.2). Catalysed by phosphoglucomutase: pgm (LG402_05495).
- 1D-myo-Inositol 3-phosphate => myo-Inositol. 1D-myo-Inositol 3-phosphate + H2O <=> myo-Inositol + Orthophosphate (R01187, EC 3.1.3.25). Catalysed by myo-inositol-1(or 4)-monophosphatase: suhB (LG402_13920).
